# Cardiolipin Biosynthesis CL(i-14:0/i-12:0/i-22:0/i-14:0) (SMP0061941, PW062893)

Organism: Homo sapiens
Category: Metabolite Pathway / Disease

## Reactions and transport
1. NADH + Dihydroxyacetone phosphate + Hydrogen Ion => NAD + Glycerol 3-phosphate; enzyme: Glycerol-3-phosphate dehydrogenase [NAD(+)], cytoplasmic (GPD1)
2. Isotetradecanoyl-CoA + Glycerol 3-phosphate => Coenzyme A + LPA(i-14:0/0:0); enzyme: Glycerol-3-phosphate acyltransferase 1, mitochondrial (GPAM)
3. LPA(i-14:0/0:0) + Isododecanoyl-CoA => Coenzyme A + PA(i-14:0/i-12:0); enzyme: 1-acyl-sn-glycerol-3-phosphate acyltransferase epsilon (AGPAT5)
4. PA(i-14:0/i-12:0) + Cytidine triphosphate => CDP-DG(i-14:0/i-12:0) + Pyrophosphate; enzyme: Phosphatidate cytidylyltransferase 2 (CDS2); EC 2.7.7.41
5. CDP-DG(i-14:0/i-12:0) + Glycerol 3-phosphate => Cytidine monophosphate + PGP(i-14:0/i-12:0); enzyme: CDP-diacylglycerol--glycerol-3-phosphate 3-phosphatidyltransferase, mitochondrial (PGS1); EC 2.7.8.5
6. Water + PGP(i-14:0/i-12:0) => PG(i-14:0/i-12:0) + Phosphate; enzyme: Phosphatidylglycerophosphatase and protein-tyrosine phosphatase 1 (PTPMT1)
7. PG(i-14:0/i-12:0) + CDP-DG(i-22:0/i-14:0) => Cytidine monophosphate + CL(i-14:0/i-12:0/i-22:0/i-14:0); enzyme: Cardiolipin synthase (CRLS1)

## Linked pathways
Glycolysis via Dihydroxyacetone phosphate

## Proteins
Phosphatidate cytidylyltransferase 2 (CDS2, O95674); Cardiolipin synthase (CRLS1, Q9UJA2); CDP-diacylglycerol--glycerol-3-phosphate 3-phosphatidyltransferase, mitochondrial (PGS1, Q32NB8); Glycerol-3-phosphate acyltransferase 1, mitochondrial (GPAM, Q9HCL2); Glycerol-3-phosphate dehydrogenase [NAD(+)], cytoplasmic (GPD1, P21695); Phosphatidylglycerophosphatase and protein-tyrosine phosphatase 1 (PTPMT1, Q8WUK0); 1-acyl-sn-glycerol-3-phosphate acyltransferase epsilon (AGPAT5, Q9NUQ2)

## Metabolites
CDP-DG(i-14:0/i-12:0); CDP-DG(i-22:0/i-14:0); CL(i-14:0/i-12:0/i-22:0/i-14:0); Coenzyme A; Cytidine monophosphate; Cytidine triphosphate; Dihydroxyacetone phosphate; Glycerol 3-phosphate; Hydrogen Ion; Isododecanoyl-CoA; Isotetradecanoyl-CoA; LPA(i-14:0/0:0); NAD; NADH; PA(i-14:0/i-12:0); PG(i-14:0/i-12:0); PGP(i-14:0/i-12:0); Phosphate; Pyrophosphate; Water

## Description
Cardiolipin (CL) is an important component of the inner mitochondrial membrane where it constitutes about 20% of the total lipid composition. It is essential for the optimal function of numerous enzymes that are involved in mitochondrial energy metabolism. (Wikipedia) Cardiolipin biosynthesis occurs mainly in the mitochondria, but there also exists an alternative synthesis route for CDP-diacylglycerol that takes place in the endoplasmic reticulum. This second route may supplement this pathway. All membrane-localized enzymes are coloured dark green in the image. First, dihydroxyacetone phosphate (or glycerone phosphate) from glycolysis is used by the cytosolic enzyme glycerol-3-phosphate dehydrogenase [NAD(+)] to synthesize sn-glycerol 3-phosphate. Second, the mitochondrial outer membrane enzyme glycerol-3-phosphate acyltransferase esterifies an acyl-group to the sn-1 position of sn-glycerol 3-phosphate to form 1-acyl-sn-glycerol 3-phosphate (lysophosphatidic acid or LPA). Third, the enzyme 1-acyl-sn-glycerol-3-phosphate acyltransferase converts LPA into phosphatidic acid (PA or 1,2-diacyl-sn-glycerol 3-phosphate) by esterifying an acyl-group to the sn-2 position of the glycerol backbone. PA is then transferred to the inner mitochondrial membrane to continue cardiolipin synthesis. Fourth, magnesium-dependent phosphatidate cytidylyltransferase catalyzes the conversion of PA into CDP-diacylglycerol. Fifth, CDP-diacylglycerol--glycerol-3-phosphate 3-phosphatidyltransferase synthesizes phosphatidylglycerophosphate (PGP). Sixth, phosphatidylglycerophosphatase and protein-tyrosine phosphatase dephosphorylates PGP to form phosphatidylglycerol (PG). Last, cardiolipin synthase catalyzes the synthesis of cardiolipin by transferring a phosphatidyl group from a second CDP-diacylglycerol to PG. It requires a divalent metal cation cofactor. Newly synthesized cardiolipins undergo remodeling, a process carried out by the enzyme tafazzin. A mutated tafazzin gene disrupts this post-synthetic remodeling and causes Barth syndrome (BTHS), an X-linked human disease (PMID: 16973164). BTHS patients seem to lack acyl specificity and consequently, many potential cardiolipin species can exist (PMID: 16226238).

## References
PMID 16678169, PMID 21173190, PMID 22409430, PMID 18238778, PMID 16460752, PMID 24549054, PMID 7772607, PMID 14702039, PMID 17974005